AGORA2 Streptococcus agalactiae MRI Z1 025: Valine, leucine, and isoleucine metabolism
Organism: Streptococcus agalactiae MRI Z1 025
12 reactions and 6 genes.

- H+ + 2 Pyruvate -> (S)-2-Acetolactate + CO2 in the cytosol. acetolactate synthase (EC 2.2.1.6), encoded by alsS.
- H+ + Pyruvate + Thiamine diphosphate -> CO2 + Hydroxy ethyl Thiamin diphosphate in the cytosol. pyruvatethiamin diphosphate acetaldehydetransferase (EC 2.2.1.6), encoded by SAG0143_RS121225 or alsS.
- 3-hydroxy-2-methylpropanoate + NAD+ -> 2-methyl-3-oxopropanoate + H+ + NADH in the cytosol. 3 hydroxyisobutyrate dehydrogenase (EC 1.1.1.31), encoded by SAG0143_RS117690.
- 2-Oxoglutarate + L-isoleucine <-> 3-methyl-2-oxopentanoate + L-glutamate in the cytosol. Isoleucine Transaminase (EC 2.6.1.42), encoded by 1154867.3.2077_18.peg.
- 3-methyl-2-oxopentanoate + CoA + NAD+ -> 2-methylbutanoyl-CoA(4-) + CO2 + NADH in the cytosol. 2-oxoisovalerate dehydrogenase (acylating; 3-methyl-2-oxopentanoate) (EC 1.2.1.25), no gene assigned.
- 2-Oxoglutarate + L-leucine <-> 4-methyl-2-oxopentanoate + L-glutamate in the cytosol. Leucine Transaminase (EC 2.6.1.42, 2.6.1.6, 2.6.1.67), encoded by 1154867.3.2077_18.peg.
- 4-methyl-2-oxopentanoate + CoA + NAD+ <-> CO2 + Isovaleryl-CoA + NADH in the cytosol. 2-oxoisovalerate dehydrogenase (acylating; 4-methyl-2-oxopentaoate) (EC 1.2.1.25), no gene assigned.
- 2-Oxoglutarate + L-valine <-> 3-methyl-2-oxobutanoate + L-glutamate in the cytosol. Valine Transaminase (EC 2.6.1.42, 2.6.1.6), encoded by 1154867.3.2077_18.peg.
- (S)-2-Aceto-2-hydroxybutanoate + H+ + NADPH <-> (R)-2,3-Dihydroxy-3-methylpentanoate + NADP+ in the cytosol. ketol-acid reductoisomerase (2-Acetolactate) (EC 1.1.1.86), no gene assigned.
- (R)-2,3-Dihydroxy-3-methylpentanoate -> 3-methyl-2-oxopentanoate + H2O in the cytosol. Dihydroxy-acid dehydratase (2,3-dihydroxy-3-methylpentanoate) (EC 4.2.1.9), no gene assigned.
- 2-methylacetoacetyl-CoA(4-) + CoA -> Acetyl-CoA + Propanoyl-CoA in the cytosol. 2-Methylacetyl-CoA thiolase (EC 2.3.1.16), encoded by SAG0143_RS112560.
- L-erythro-3-Methylmalyl-CoA <-> H2O + H+ + Mesaconyl-CoA in the cytosol. (2R,3S)-2-methylmalyl-CoA hydro-lyase (2-methylfumaryl-CoA-forming), encoded by WP_000667365.1.

Genes: alsS, SAG0143_RS121225, SAG0143_RS117690, 1154867.3.2077_18.peg, SAG0143_RS112560, WP_000667365.1